One subsystem of LrGG_Model (egreen18/LrGG_GEM), a genome-scale metabolic model of an organism or community that the file does not name: 25 reactions and 28 genes.
The model file names no subsystems; reactions are grouped by the subsystem or pathway that their identifiers have in BiGG, VMH, KEGG or MetaCyc, so a group may be only a fragment of its pathway.

- 5-amino-1-(5-phospho-D-ribosyl)imidazole-4-carboxylate <=> 5-phosphoribosyl-5-carboxyaminoimidazole in the cytosol. Phosphoribosylaminoimidazole carboxylase (mutase rxn) (EC 5.4.99.18), encoded by lcl_NC_013198_1_prot_WP_014569765_1_1776. BioCyc: META:RXN0-743
MetaNetX (MNX) Equation: MNXR81637
KEGG Reaction: R07405
RHEA: 13193;13194;13195;13196
UniPathway Reaction: UCR07405;UER00943
- L-Aspartate + Carbamoyl phosphate => Phosphate + H+ + N-Carbamoyl-L-aspartate in the cytosol. Aspartate carbamoyltransferase (EC 2.1.3.2), encoded by lcl_NC_013198_1_prot_WP_005685857_1_1419. BioCyc: META:ASPCARBTRANS-RXN
BioPath Reaction: RXN00366
MetaNetX (MNX) Equation: MNXR856
KEGG Reaction: R01397
RHEA: 20013;20014;20015;20016
UniPathway Reaction: UCR01397;UER00116
- H2O + (S)-Dihydroorotate <=> H+ + N-Carbamoyl-L-aspartate in the cytosol. Dihydroorotase (EC 3.5.2.3), encoded by lcl_NC_013198_1_prot_WP_014569648_1_1418. BioCyc: META:DIHYDROOROT-RXN
BioPath Reaction: RXN00773;RXN01007
MetaNetX (MNX) Equation: MNXR1576
KEGG Reaction: R01993
RHEA: 24296;24297;24298;24299
UniPathway Reaction: UCR01993;UER00117
- ATP + H2O + L-Glutamine + UTP => ADP + L-Glutamate + Phosphate + 2 H+ + CTP in the cytosol. CTP synthase (glutamine) (EC 6.3.4.2), encoded by lcl_NC_013198_1_prot_WP_005686647_1_2475. BioCyc: META:CTPSYN-RXN
BioPath Reaction: RXN00356
MetaNetX (MNX) Equation: MNXR32700
RHEA: 26426;26427;26428;26429
KEGG Reaction: R00573
- Menaquinone 8 + (S)-Dihydroorotate => Menaquinol 8 + Orotate in the cytosol. Dihydroorotic acid (menaquinone-8), encoded by lcl_NC_013198_1_prot_WP_005686603_1_2440. RHEA: 29199;29200;29201;29202
MetaNetX (MNX) Equation: MNXR26702
- Diphosphate + Orotidine 5'-phosphate <=> 5-Phospho-alpha-D-ribose 1-diphosphate + Orotate in the cytosol. Orotate phosphoribosyltransferase (EC 2.4.2.10), encoded by lcl_NC_013198_1_prot_WP_005685850_1_1413. BioCyc: META:OROPRIBTRANS-RXN
BioPath Reaction: RXN00412
MetaNetX (MNX) Equation: MNXR69599
KEGG Reaction: R01870
RHEA: 10380;10381;10382;10383
UniPathway Reaction: UCR01870;UER00119
- H2O + 5-Phospho-alpha-D-ribose 1-diphosphate + L-Glutamine => L-Glutamate + Diphosphate + 5-Phospho-beta-D-ribosylamine in the cytosol. Glutamine phosphoribosyldiphosphate amidotransferase (EC 2.4.2.14), encoded by lcl_NC_013198_1_prot_WP_014569760_1_1770. BioCyc: META:PRPPAMIDOTRANS-RXN
BioPath Reaction: RXN01011
MetaNetX (MNX) Equation: MNXR69167
KEGG Reaction: R01072
RHEA: 14905;14906;14907;14908
UniPathway Reaction: UCR01072;UER00124
- ATP + Glycine + 5-Phospho-beta-D-ribosylamine <=> ADP + Phosphate + H+ + N1-(5-Phospho-D-ribosyl)glycinamide in the cytosol. Phosphoribosylglycinamide synthase (EC 6.3.4.13), encoded by lcl_NC_013198_1_prot_WP_014569758_1_1766. BioCyc: META:GLYRIBONUCSYN-RXN
BioPath Reaction: RXN00647
MetaNetX (MNX) Equation: MNXR69784
UniPathway Reaction: UCR04144;UER00125
KEGG Reaction: R04144
- 10-Formyltetrahydrofolate + N1-(5-Phospho-D-ribosyl)glycinamide <=> H+ + 5,6,7,8-Tetrahydrofolate + N2-Formyl-N1-(5-phospho-D-ribosyl)glycinamide in the cytosol. Phosphoribosylglycinamide formyltransferase (EC 2.1.2.2), encoded by lcl_NC_013198_1_prot_WP_005714027_1_1768. BioPath Reaction: RXN00351
MetaNetX (MNX) Equation: MNXR2551
KEGG Reaction: R04325
RHEA: 15053;15054;15055;15056
UniPathway Reaction: UCR04325;UER00126
- 10-Formyltetrahydrofolate + 5-Amino-1-(5-Phospho-D-ribosyl)imidazole-4-carboxamide <=> 5-Formamido-1-(5-phospho-D-ribosyl)imidazole-4-carboxamide + 5,6,7,8-Tetrahydrofolate in the cytosol. Phosphoribosylaminoimidazolecarboxamide formyltransferase (EC 2.1.2.3), encoded by lcl_NC_013198_1_prot_WP_005689845_1_1767. BioPath Reaction: RXN00808
MetaNetX (MNX) Equation: MNXR588
KEGG Reaction: R04560
RHEA: 22192;22193;22194;22195
UniPathway Reaction: UCR04560;UER00133
- H2O + IMP <=> 5-Formamido-1-(5-phospho-D-ribosyl)imidazole-4-carboxamide in the cytosol. IMP cyclohydrolase (EC 3.5.4.10), encoded by lcl_NC_013198_1_prot_WP_005689845_1_1767. BioCyc: META:IMPCYCLOHYDROLASE-RXN
BioPath Reaction: RXN00218
MetaNetX (MNX) Equation: MNXR3099
KEGG Reaction: R01127
RHEA: 18445;18446;18447;18448
UniPathway Reaction: UCR01127;UER00135
- O2 + (S)-Dihydroorotate => Hydrogen peroxide + Orotate in the cytosol. Dihydoorotic acid dehydrogenase  irreversible (EC 1.3.99.11), encoded by lcl_NC_013198_1_prot_WP_005685462_1_1752 or lcl_NC_013198_1_prot_WP_014569647_1_1415. RHEA: 15441;15442;15443;15444
BioPath Reaction: RXN00151
MetaNetX (MNX) Equation: MNXR1569
- H+ + Orotidine 5'-phosphate => CO2 + UMP in the cytosol. Orotidine-5'-phosphate decarboxylase (EC 4.1.1.23), encoded by lcl_NC_013198_1_prot_WP_005685851_1_1414. BioCyc: META:OROTPDECARB-RXN
BioPath Reaction: RXN01040
MetaNetX (MNX) Equation: MNXR3967
KEGG Reaction: R00965
RHEA: 11596;11597;11598;11599
UniPathway Reaction: UCR00965;UER00120
- ATP + 2-(Formamido)-N1-(5-phospho-D-ribosyl)acetamidine => ADP + Phosphate + 2 H+ + 5-amino-1-(5-phospho-D-ribosyl)imidazole in the cytosol. Phosphoribosylaminoimidazole synthase (EC 6.3.3.1), encoded by lcl_NC_013198_1_prot_WP_014569759_1_1769. BioCyc: META:AIRS-RXN
BioPath Reaction: RXN00013
MetaNetX (MNX) Equation: MNXR84002
KEGG Reaction: R04208
RHEA: 23032;23033;23034;23035
UniPathway Reaction: UCR04208;UER00129
- ATP + Bicarbonate + 5-amino-1-(5-phospho-D-ribosyl)imidazole => ADP + Phosphate + H+ + 5-phosphoribosyl-5-carboxyaminoimidazole in the cytosol. Phosphoribosylaminoimidazole carboxylase (EC 6.3.4.18), encoded by lcl_NC_013198_1_prot_WP_014569764_1_1775. BioCyc: META:RXN0-742
MetaNetX (MNX) Equation: MNXR590
KEGG Reaction: R07404
RHEA: 19317;19318;19319;19320
UniPathway Reaction: UCR07404;UER00942
- ATP + L-Aspartate + 5-amino-1-(5-phospho-D-ribosyl)imidazole-4-carboxylate => ADP + Phosphate + H+ + (S)-2-[5-Amino-1-(5-phospho-D-ribosyl)imidazole-4-carboxamido]succinate in the cytosol. Phosphoribosylaminoimidazolesuccinocarboxamide synthase (EC 6.3.2.6), encoded by lcl_NC_013198_1_prot_WP_015764979_1_1774. BioCyc: META:SAICARSYN-RXN
BioPath Reaction: RXN00534
MetaNetX (MNX) Equation: MNXR84003
KEGG Reaction: R04591
RHEA: 22628;22629;22630;22631
UniPathway Reaction: UCR04591;UER00131
- (S)-2-[5-Amino-1-(5-phospho-D-ribosyl)imidazole-4-carboxamido]succinate <=> 5-Amino-1-(5-Phospho-D-ribosyl)imidazole-4-carboxamide + Fumarate in the cytosol. Adenylosuccinate lyase (EC 4.3.2.2), encoded by lcl_NC_013198_1_prot_WP_014569450_1_1036. BioCyc: META:AICARSYN-RXN
BioPath Reaction: RXN01106
MetaNetX (MNX) Equation: MNXR515
KEGG Reaction: R04559
RHEA: 23920;23921;23922;23923
UniPathway Reaction: UCR04559;UER00132
- N6-(1,2-Dicarboxyethyl)-AMP <=> AMP + Fumarate in the cytosol. Adenylsuccinate lyase (EC 4.3.2.2), encoded by lcl_NC_013198_1_prot_WP_014569450_1_1036. BioCyc: META:AMPSYN-RXN
BioPath Reaction: RXN00398
MetaNetX (MNX) Equation: MNXR514
KEGG Reaction: R01083
RHEA: 16853;16854;16855;16856
UniPathway Reaction: UCR01083;UER00336
- Fumarate + (S)-Dihydroorotate => Succinate + Orotate in the cytosol. Fumarate dependent DHORD (EC 1.3.98.1), encoded by lcl_NC_013198_1_prot_WP_005685462_1_1752. BioCyc: META:RXN-9929
MetaNetX (MNX) Equation: MNXR9364
KEGG Reaction: R01867
RHEA: 30059;30060;30061;30062
UniPathway Reaction: UCR01867;UER00118
- GTP + L-Aspartate + IMP => Phosphate + 2 H+ + GDP + N6-(1,2-Dicarboxyethyl)-AMP in the cytosol. Adenylosuccinate synthase (EC 6.3.4.4), encoded by lcl_NC_013198_1_prot_WP_005687058_1_135. BioCyc: META:ADENYLOSUCCINATE-SYNTHASE-RXN
BioPath Reaction: RXN01479
MetaNetX (MNX) Equation: MNXR68295
KEGG Reaction: R01135
RHEA: 15753;15754;15755;15756
UniPathway Reaction: UCR01135;UER00335
- DATP + GMP <=> GDP + DADP in the cytosol. Guanylate kinase  GMPdATP (EC 2.7.4.8), encoded by lcl_NC_013198_1_prot_WP_005684381_1_1637 or lcl_NC_013198_1_prot_WP_005687185_1_1969. MetaNetX (MNX) Equation: MNXR69139
- 2 H+ + NADPH + GMP => Ammonium + NADP+ + IMP in the cytosol. GMP reductase (EC 1.7.1.7), encoded by lcl_NC_013198_1_prot_WP_014569343_1_835. MetaNetX (MNX) Equation: MNXR83051
- H2O + NAD+ + IMP => H+ + NADH + Xanthosine 5'-phosphate in the cytosol. IMP dehydrogenase (EC 1.1.1.205), encoded by lcl_NC_013198_1_prot_WP_005690053_1_254 or lcl_NC_013198_1_prot_WP_014569310_1_767 or lcl_NC_013198_1_prot_WP_076638835_1_2291. BioCyc: META:IMP-DEHYDROG-RXN
BioPath Reaction: RXN00783
MetaNetX (MNX) Equation: MNXR3100
KEGG Reaction: R01130
RHEA: 11708;11709;11710;11711
UniPathway Reaction: UCR01130;UER00295
- ATP + Ammonium + Xanthosine 5'-phosphate => 2 H+ + AMP + Diphosphate + GMP in the cytosol. GMP synthase (EC 6.3.5.2), encoded by lcl_NC_013198_1_prot_WP_005685738_1_2807 or lcl_NC_013198_1_prot_WP_014569989_1_2169. MetaNetX (MNX) Equation: MNXR83052
- ATP + H2O + L-Glutamine + Xanthosine 5'-phosphate => L-Glutamate + 2 H+ + AMP + Diphosphate + GMP in the cytosol. GMP synthase (EC 6.3.5.2), encoded by lcl_NC_013198_1_prot_WP_005685738_1_2807 or lcl_NC_013198_1_prot_WP_014569598_1_1268 or lcl_NC_013198_1_prot_WP_014569820_1_1925 or lcl_NC_013198_1_prot_WP_014569989_1_2169. BioCyc: META:GMP-SYN-GLUT-RXN
BioPath Reaction: RXN00486
MetaNetX (MNX) Equation: MNXR32727
KEGG Reaction: R01231
RHEA: 11680;11681;11682;11683
UniPathway Reaction: UCR01231;UER00296

Subsystem: Purine and Pyrimidine Biosynthesis